Streptomycin biosynthesis in an organism or community that the file does not name
Subsystem of gapfilled_cpd11461_c0 (C-CoMP-STC/GEM-mit1002), a genome-scale metabolic model of an organism or community that the file does not name. It holds 6 reactions and 7 genes.
The model file names no subsystems; reactions are grouped by the subsystem or pathway that their identifiers have in BiGG, VMH, KEGG or MetaCyc, so a group may be only a fragment of its pathway.

- Glucose-1-phosphate + TTP -> PPi + dTDPglucose in the cytosol. dTTP:alpha-D-glucose-1-phosphate thymidylyltransferase (EC 2.7.7.24), encoded by 3444.
- dTDPglucose -> H2O + dTDP-4-oxo-6-deoxy-D-glucose in the cytosol. dTDPglucose 4,6-hydro-lyase (EC 4.2.1.46), encoded by 2737 or 3441.
- dTDP-4-oxo-6-deoxy-D-glucose <-> dTDP-4-oxo-L-rhamnose in the cytosol. dTDP-4-dehydro-6-deoxy-D-glucose 3,5-epimerase (EC 5.1.3.13), encoded by 3443.
- NADP + dTDP-rhamnose <-> NADPH + H+ + dTDP-4-oxo-L-rhamnose in the cytosol. dTDP-6-deoxy-L-mannose:NADP+ 4-oxidoreductase (EC 1.1.1.133), encoded by 3442.
- H2O + Inositol 3-phosphate -> Phosphate + L-Inositol in the cytosol. 1D-myo-Inositol 3-phosphate phosphohydrolase (EC 3.1.3.25), encoded by 2709.
- ATP + D-Glucose -> ADP + H+ + D-glucose-6-phosphate in the cytosol. ATP:D-glucose 6-phosphotransferase (EC 2.7.1.1, 2.7.1.2), encoded by 2321.

Genes: 3443, 2737, 3441, 3444, 2709, 2321, 3442